PHOSPHATIDYLINOSITOL PHOSPHATE METABOLISM in an organism or community that the file does not name
Subsystem of Skeletal Muscle ['T3(81459)'] (ACabbia/tissueModels-distance), a genome-scale metabolic model of an organism or community that the file does not name. It holds 12 reactions and 12 genes.
The model file names no subsystems; reactions are grouped by the subsystem or pathway that their identifiers have in BiGG, VMH, KEGG or MetaCyc, so a group may be only a fragment of its pathway.

reaction | equation | compartment | EC | gene rule | PMID
RE1447N: RE1447 | H2O + 1-phosphatidyl-1D-myo-inositol 4,5-bisphosphate <=> 5 H+ + 1-phosphatidyl-1D-myo-inositol 5-phosphate(3-) + phosphate | nucleus | 3.1.3.66, 3.1.3.78 | - | -
RE1448N: RE1448 | H2O + 1-phosphatidyl-1D-myo-inositol 5-phosphate(3-) <=> 1-phosphatidyl-1D-myo-inositol(1-) + phosphate | nucleus | - | - | -
RE2972G: RE2972 | ATP(4-) + 4 H+ + 1-phosphatidyl-1D-myo-inositol 5-phosphate(3-) => ADP(3-) + 1-phosphatidyl-1D-myo-inositol 4,5-bisphosphate | Golgi apparatus | 2.7.1.149 | HGNC:8983 or HGNC:8984 | -
RE2973G: RE2973 | ATP(4-) + 1-phosphatidyl-1D-myo-inositol 5-phosphate(3-) => ADP(3-) + H+ + 1-phosphatidyl-1D-myo-inositol 3,5-bisphosphate(5-) | Golgi apparatus | - | HGNC:8971 or HGNC:8972 or HGNC:8973 | -
RE1957G: RE1957 | ATP(4-) + 1-phosphatidyl-1D-myo-inositol 3,5-bisphosphate(5-) => ADP(3-) + H+ + 1-phosphatidyl-1D-myo-inositol 3,4,5-trisphosphate(7-) | Golgi apparatus | - | HGNC:8994 or HGNC:8995 or HGNC:8996 | -
RE2974G: RE2974 | ATP(4-) + 1-phosphatidyl-1D-myo-inositol 3-phosphate(3-) => ADP(3-) + H+ + 1-phosphatidyl-1D-myo-inositol 3,5-bisphosphate(5-) | Golgi apparatus | 2.7.1.150 | HGNC:8994 or HGNC:8995 or HGNC:8996 | -
RE3270C: RE3270 | H2O + 1-phosphatidyl-1D-myo-inositol 3-phosphate(3-) <=> 1-phosphatidyl-1D-myo-inositol(1-) + phosphate | cytoplasm | - | - | -
RE3273C: RE3273 | H2O + 1-phosphatidyl-1D-myo-inositol(1-) <=> H+ + myo-inositol + phosphatidate(2-) | cytoplasm | - | HGNC:9068 | -
RE1447M: RE1447 | H2O + 1-phosphatidyl-1D-myo-inositol 4,5-bisphosphate <=> 5 H+ + 1-phosphatidyl-1D-myo-inositol 5-phosphate(3-) + phosphate | mitochondrion | 3.1.3.66, 3.1.3.78 | - | -
RE2972M: RE2972 | ATP(4-) + 4 H+ + 1-phosphatidyl-1D-myo-inositol 5-phosphate(3-) => ADP(3-) + 1-phosphatidyl-1D-myo-inositol 4,5-bisphosphate | mitochondrion | 2.7.1.149 | HGNC:8983 or HGNC:8984 | -
RE1957R: RE1957 | ATP(4-) + 1-phosphatidyl-1D-myo-inositol 3,5-bisphosphate(5-) => ADP(3-) + H+ + 1-phosphatidyl-1D-myo-inositol 3,4,5-trisphosphate(7-) | endoplasmic reticulum | - | HGNC:23786 or HGNC:8997 or HGNC:8998 | -
RE3268R: RE3268 | H2O + 1-phosphatidyl-1D-myo-inositol 3,4,5-trisphosphate(7-) <=> 1-phosphatidyl-1D-myo-inositol 3,5-bisphosphate(5-) + phosphate | endoplasmic reticulum | - | - | -